One subsystem of Saccharomyces_cerevisiae_(baker's_yeast)_SEED_model (yw595/SEED), a genome-scale metabolic model of Saccharomyces cerevisiae: 10 reactions and 9 genes.
The model file names no subsystems; reactions are grouped by the subsystem or pathway that their identifiers have in BiGG, VMH, KEGG or MetaCyc, so a group may be only a fragment of its pathway.

1. Deoxyribokinase, EC 2.7.1.15
   ADP + deoxyribose-5-phosphate <=> ATP + Thyminose  (cytosol)
   Genes: RBK1 [YCR036W]

2. 6-Phospho-D-glucono-1,5-lactone lactonohydrolase, EC 3.1.1.31
   H2O + 6-phospho-D-glucono-1-5-lactone <=> H+ + 6-Phospho-D-gluconate  (cytosol)
   Genes: SOL2 [YCR073W-A]

3. 6-Phospho-D-gluconate:NADP+ 2-oxidoreductase (decarboxylating), EC 1.1.1.351, 1.1.1.44
   NADP + 6-Phospho-D-gluconate => NADPH + CO2 + D-Ribulose5-phosphate  (cytosol)
   Genes: GND1 [YHR183W]

4. D-Ribulose-5-phosphate 3-epimerase, EC 5.1.3.1
   D-Ribulose5-phosphate <=> D-Xylulose5-phosphate  (cytosol)
   Genes: RPE1 [YJL121C]

5. Sedoheptulose-7-phosphate:D-glyceraldehyde-3-phosphate, EC 2.2.1.1
   Glyceraldehyde3-phosphate + Sedoheptulose7-phosphate <=> ribose-5-phosphate + D-Xylulose5-phosphate  (cytosol)
   Genes: TKL2 [YBR117C]

6. D-Ribose 1,5-phosphomutase, EC 5.4.2.7
   Ribose 1-phosphate <=> ribose-5-phosphate  (cytosol)
   Genes: PGM1 [YKL127W]

7. ATP:D-ribose-5-phosphate pyrophosphotransferase, EC 2.7.6.1
   ATP + ribose-5-phosphate <=> AMP + PRPP  (cytosol)
   Genes: PRS5 [YOL061W]

8. ATP:D-ribose 5-phosphotransferase, EC 2.7.1.15
   ATP + D-Ribose <=> ADP + ribose-5-phosphate  (cytosol)
   Genes: RBK1 [YCR036W]

9. D-Ribose-5-phosphate ketol-isomerase, EC 5.3.1.6
   ribose-5-phosphate <=> D-Ribulose5-phosphate  (cytosol)
   Genes: RKI1 [YOR095C]

10. Sedoheptulose-7-phosphate:D-glyceraldehyde-3-phosphate, EC 2.2.1.2
   Glyceraldehyde3-phosphate + Sedoheptulose7-phosphate <=> D-fructose-6-phosphate + D-Erythrose4-phosphate  (cytosol)
   Genes: NQM1 [YGR043C]

Genes: RBK1, GND1, SOL2, PGM1, PRS5, RPE1, RKI1, NQM1, TKL2

Subsystem: Pentose phosphate pathway